autoinducer AI-2 biosynthesis II (Vibrio) in an organism or community that the file does not name
Subsystem of output_pathwaytools_HS (PaulineGHG/aucomana), a genome-scale metabolic model of an organism or community that the file does not name. It holds 4 reactions and 2 genes.

reaction | equation | compartment | EC | gene rule | PMID
ADENOSYLHOMOCYSTEINE-NUCLEOSIDASE-RXN: MTA/SAH nucleosidase | S-adenosyl-L-homocysteine + H2O -> S-ribosyl-L-homocysteine + adenine | cytosol | - | EcHS_A0163 | -
RIBOSYLHOMOCYSTEINASE-RXN: S-Ribosylhomocysteinase (LuxS) | S-ribosyl-L-homocysteine -> L-homocysteine + autoinducer 2 | cytosol | - | EcHS_A2823 | -
RXN-10016 | autoinducer 2 -> (2S,4S)-2-methyl-2,4-dihydroxydihydrofuran-3-one | cytosol | - | - | -
RXN-10018 | (2S,4S)-2-methyl-2,4-dihydroxydihydrofuran-3-one + H2O -> (2S,4S)-2-methyl-2,3,3,4-tetrahydroxytetrahydrofuran | cytosol | - | - | -

Genes: EcHS_A0163, EcHS_A2823